AGORA2 Escherichia coli p0305293 15: Pentose and glucuronate interconversions
Organism: Escherichia coli p0305293 15
16 reactions and 15 genes.

reaction | equation | compartment | EC | gene rule | PMID
A5PISO: arabinose-5-phosphate isomerase | D-ribulose 5-phosphate(2-) <=> D-Arabinose 5-phosphate | cytosol | 5.3.1.13 | ECP030529315_RS17855 | -
ALTRH: altronate hydrolase | D-Altronate => 2-Dehydro-3-deoxy-D-gluconate + Water | cytosol | 4.2.1.7 | ECP030529315_RS17310 | -
DDGLK: 2-dehydro-3-deoxygluconokinase | 2-Dehydro-3-deoxy-D-gluconate + ATP => 2-Dehydro-3-deoxy-D-gluconate 6-phosphate + ADP + proton | cytosol | 2.7.1.178, 2.7.1.45 | ECP030529315_RS19415 | -
ARAI: L-arabinose isomerase | L-arabinose <=> L-Ribulose | cytosol | 5.3.1.4 | ECP030529315_RS00285 | -
GUI1: glucuronate isomerase (D-glucuronate) | D-glucuronate <=> D-Fructuronate | cytosol | 5.3.1.12 | ECP030529315_RS17315 | -
MANAO: Mannonate oxidoreductase | D-Mannonate + Nicotinamide adenine dinucleotide <=> D-Fructuronate + proton + Nicotinamide adenine dinucleotide - reduced | cytosol | 1.1.1.57 | ECP030529315_RS08185 or ECP030529315_RS23410 | -
GUI2: glucuronate isomerase (D-galacturonate) | D-Galacturonate <=> D-Tagaturonate | cytosol | 5.3.1.12 | ECP030529315_RS17315 | -
TAGURr: tagaturonate reductase | D-Altronate + Nicotinamide adenine dinucleotide <=> proton + Nicotinamide adenine dinucleotide - reduced + D-Tagaturonate | cytosol | 1.1.1.58 | ECP030529315_RS08040 | -
KG6PDC: 3-keto-L-gulonate 6-phosphate decarboxylase | 3-keto-L-gulonate-6-phosphate + proton => Carbon dioxide + L-Xylulose 5-phosphate | cytosol | 4.1.1.85 | ECP030529315_RS23155 | -
RB5PE: L-ribulose-5-phosphate 3-epimerase | L-Ribulose 5-phosphate <=> L-Xylulose 5-phosphate | cytosol | 5.1.3.22, 5.-.-.- | 1116102.3.3682_38.peg | -
MNNH: D-mannonate hydrolyase | D-Mannonate => 2-Dehydro-3-deoxy-D-gluconate + Water | cytosol | 4.2.1.8 | ECP030529315_RS23415 | -
RBP4E: L-ribulose-phosphate 4-epimerase | L-Ribulose 5-phosphate <=> D-xylulose 5-phosphate(2-) | cytosol | 5.1.3.4 | ECP030529315_RS00280 | -
RMK2: Rhamnulokinase | ATP + L-xylulose <=> ADP + proton + L-Xylulose 1-phosphate | cytosol | 2.7.1.5 | ECP030529315_RS21470 | -
XYLI1: xylose isomerase | aldehydo-D-xylose <=> D-xylulose | cytosol | 5.3.1.5 | ECP030529315_RS19640 | -
3DGUR: 3-Dehydro-L-gulonate:NAD+ 2-oxidoreductase | 3-dehydro-L-gulonate + Nicotinamide adenine dinucleotide phosphate <=> (4R,5S)-4,5,6-trihydroxy-2,3-dioxohexanoate + proton + Nicotinamide adenine dinucleotide phosphate - reduced | cytosol | 1.1.1.130 | ECP030529315_RS19690 | -
DOGULNR: 2,3 dioxo-L-gulonate reductase | (4R,5S)-4,5,6-trihydroxy-2,3-dioxohexanoate + proton + Nicotinamide adenine dinucleotide - reduced => 3-dehydro-L-gulonate + Nicotinamide adenine dinucleotide | cytosol | 1.1.1.- | ECP030529315_RS19690 | -